One subsystem of 1502.338 (emmamglass/PATHGENN), a genome-scale metabolic model of Clostridium perfringens: 4 reactions and 15 genes.
The model file names no subsystems; reactions are grouped by the subsystem or pathway that their identifiers have in BiGG, VMH, KEGG or MetaCyc, so a group may be only a fragment of its pathway.
The model names genes by KEGG entries, such as cpe:CPE0231. These are probably homologs, not this organism's own genes.

- Sulfatide + H2O ⇌ Sulfate + Cerebroside + H+ in the cytosol. Sulfatide sulfohydrolase (EC 3.1.6.1, 3.1.6.8), encoded by cpe:CPE0231 or vir:X953_15095 or meku:HUW50_24170.
- 5-acetamido-3,5-dideoxy-D-glycero-beta-D-galacto-non-2-ulopyranosonate + Cerebroside ⇌ GM4 + H2O in the cytosol. Acylneuraminyl hydrolase (EC 3.2.1.18), encoded by tpyo:X956_00875 or cut:CUTER_01485 or bvo:Pan97_06090 or cpf:CPF_0985 or cpe:CPE0725.
- Digalactosylceramide + H2O ⇌ beta D-Galactose + Cerebroside in the cytosol. Digalactosylceramide galactohydrolase (EC 3.2.1.22), encoded by cpf:CPF_0491 or gaa:HX109_09720.
- LacCer + H2O ⇌ alpha-D-Galactose + Glucocerebroside in the cytosol. R06099 (EC 3.2.1.23), encoded by alus:STSP2_02529 or cpf:CPF_0766 or vhl:BME96_15610 or paef:R50345_09845 or cpf:CPF_0826.

Subsystem: Sphingolipid metabolism